Metabolic pathways - Plasmodium reichenowi (part 2 of 3)
KEGG pathway prei01100
Organism: Plasmodium reichenowi (Eukaryotes > Protists > Alveolates > Apicomplexans)
Projected from a reference pathway through KEGG orthologs, so not all of it need apply to this organism.

[De novo pyrimidine biosynthesis, glutamine (+ PRPP) => UMP (module M00051, partly present)]
Step 3: N-Carbamoyl-L-aspartate <=> (S)-Dihydroorotate. (S)-Dihydroorotate + H2O <=> N-Carbamoyl-L-aspartate (R01993, EC 3.5.2.3). Catalysed by dihydroorotase: PRSY57_1472100.
Step 4: (S)-Dihydroorotate <=> Orotate. (S)-Dihydroorotate + Quinone <=> Orotate + Hydroquinone (R01868, EC 1.3.5.2). Catalysed by dihydroorotate dehydrogenase: PRSY57_0601900.
Step 5: Orotate + 5-Phospho-alpha-D-ribose 1-diphosphate <=> Orotidine 5'-phosphate. Orotidine 5'-phosphate + Diphosphate <=> Orotate + 5-Phospho-alpha-D-ribose 1-diphosphate (R01870, EC 2.4.2.10). Catalysed by orotate phosphoribosyltransferase: PRSY57_0511900.
Step 6: Orotidine 5'-phosphate <=> UMP. Orotidine 5'-phosphate <=> UMP + CO2 (R00965, EC 4.1.1.23). Catalysed by orotidine-5'-phosphate decarboxylase: PRSY57_1022600.

[Heme biosynthesis, plants and bacteria, glutamate => heme (module M00121, partly present)]
Step 1: L-Glutamate <=> L-Glutamyl-tRNA(Glu). tRNA(Glu) + L-Glutamate + ATP <=> L-Glutamyl-tRNA(Glu) + Diphosphate + AMP (R05578, EC 6.1.1.17). Catalysed by glutamyl-tRNA synthetase: PRSY57_1348200.
Step 2: L-Glutamyl-tRNA(Glu) <=> (S)-4-Amino-5-oxopentanoate. Reaction R04109. No gene is listed for this step.
Step 3: (S)-4-Amino-5-oxopentanoate <=> 5-Aminolevulinate. Reaction R02272. No gene is listed for this step.
Step 4: 5-Aminolevulinate <=> Porphobilinogen. Reaction R00036. No gene is listed for this step.
Step 5: Porphobilinogen <=> Hydroxymethylbilane. 4 Porphobilinogen + H2O <=> Hydroxymethylbilane + 4 Ammonia (R00084, EC 2.5.1.61). Catalysed by hydroxymethylbilane synthase: PRSY57_1208900.
Step 6: Hydroxymethylbilane <=> Uroporphyrinogen III. Reaction R03165. No gene is listed for this step.
Step 7: Uroporphyrinogen III <=> Coproporphyrinogen III. Uroporphyrinogen III <=> Coproporphyrinogen III + 4 CO2 (R03197, EC 4.1.1.37). Catalysed by uroporphyrinogen decarboxylase: PRSY57_0605900.
Step 8: Coproporphyrinogen III <=> Protoporphyrinogen IX. Coproporphyrinogen III + Oxygen <=> Protoporphyrinogen IX + 2 CO2 + 2 H2O (R03220, EC 1.3.3.3). Catalysed by coproporphyrinogen III oxidase: PRSY57_1140800.
Step 9: Protoporphyrinogen IX <=> Protoporphyrin. Protoporphyrinogen IX + 3 Oxygen <=> Protoporphyrin + 3 Hydrogen peroxide (R03222, EC 1.3.3.4). Catalysed by protoporphyrinogen/coproporphyrinogen III oxidase: PRSY57_1027400.
Step 10: Protoporphyrin <=> Heme. Protoporphyrin + Fe2+ <=> Heme + 2 H+ (R00310, EC 4.98.1.1). Catalysed by protoporphyrin/coproporphyrin ferrochelatase: PRSY57_1363800.

[Methionine degradation (module M00035, partly present)]
Step 1: L-Methionine <=> S-Adenosyl-L-methionine. Orthophosphate + Diphosphate + S-Adenosyl-L-methionine <=> ATP + L-Methionine + H2O (R00177, EC 2.5.1.6). Catalysed by S-adenosylmethionine synthetase: PRSY57_0920200.
Step 2: S-Adenosyl-L-methionine <=> S-Adenosyl-L-homocysteine. S-Adenosyl-L-methionine + DNA cytosine <=> S-Adenosyl-L-homocysteine + 5-Methylcytosine in DNA (R04858, EC 2.1.1.37). Catalysed by DNA (cytosine-5)-methyltransferase 1: PRSY57_0724100.
Step 3: S-Adenosyl-L-homocysteine <=> L-Homocysteine. S-Adenosyl-L-homocysteine + H2O <=> Adenosine + L-Homocysteine (R00192, EC 3.13.2.1). Catalysed by adenosylhomocysteinase: PRSY57_0520000.
Step 4: L-Serine + L-Homocysteine <=> L-Cystathionine. Reaction R01290. No gene is listed for this step.

[C4-dicarboxylic acid cycle, phosphoenolpyruvate carboxykinase type (module M00170, partly present)]
Step 1: Phosphoenolpyruvate <=> Oxaloacetate. Orthophosphate + Oxaloacetate <=> H2O + Phosphoenolpyruvate + CO2 (R00345, EC 4.1.1.31). Catalysed by phosphoenolpyruvate carboxylase: PRSY57_1426000.
Step 2: Oxaloacetate <=> L-Aspartate. L-Aspartate + 2-Oxoglutarate <=> Oxaloacetate + L-Glutamate (R00355, EC 2.6.1.1). Catalysed by aspartate aminotransferase, mitochondrial: PRSY57_0203600.
Step 3: L-Aspartate <=> Oxaloacetate. Reaction R00355 (PRSY57_0203600), as in step 2 of module M00170.
Step 4: Oxaloacetate <=> Phosphoenolpyruvate. ATP + Oxaloacetate <=> ADP + Phosphoenolpyruvate + CO2 (R00341, EC 4.1.1.49). Catalysed by phosphoenolpyruvate carboxykinase (ATP): PRSY57_1341800.

[Glycine cleavage system (module M00621, partly present)]
Step 1: Glycine + Lipoylprotein <=> [Protein]-S8-aminomethyldihydrolipoyllysine + CO2. Reaction R03425. No gene is listed for this step.
Step 2: [Protein]-S8-aminomethyldihydrolipoyllysine + Tetrahydrofolate <=> Dihydrolipoylprotein + 5,10-Methylenetetrahydrofolate + Ammonia (R04125, EC 2.1.2.10). Catalysed by glycine cleavage system T protein (aminomethyltransferase): PRSY57_1364400.
Step 3: Dihydrolipoylprotein <=> Lipoylprotein. Dihydrolipoylprotein + NAD+ <=> Lipoylprotein + NADH + H+ (R03815, EC 1.8.1.4). Catalysed by dihydrolipoyl dehydrogenase: PRSY57_0815200, PRSY57_1231500.
Step 4: From the substrate of step 2: Glycine + Tetrahydrofolate <=> Ammonia + 5,10-Methylenetetrahydrofolate. Glycine + Tetrahydrofolate + NAD+ <=> 5,10-Methylenetetrahydrofolate + Ammonia + CO2 + NADH + H+ (R01221, EC 1.4.1.27). Catalysed by dihydrolipoyl dehydrogenase: PRSY57_0815200, PRSY57_1231500; glycine cleavage system T protein (aminomethyltransferase): PRSY57_1364400; glycine cleavage system H protein: PRSY57_1131300.

[Fatty acid biosynthesis, initiation (module M00082, partly present)]
Step 1: Acetyl-CoA <=> Malonyl-CoA. ATP + Acetyl-CoA + HCO3- <=> ADP + Orthophosphate + Malonyl-CoA (R00742, EC 6.4.1.2). Catalysed by acetyl-CoA carboxylase / biotin carboxylase 1: PRSY57_1468800.
Step 2: Malonyl-CoA <=> Malonyl-[acyl-carrier protein]. Malonyl-CoA + Acyl-carrier protein <=> CoA + Malonyl-[acyl-carrier protein] (R01626, EC 2.3.1.39). Catalysed by [acyl-carrier-protein] S-malonyltransferase: PRSY57_1311000.
Step 3: From the substrate of step 1: Acetyl-CoA <=> Acetyl-[acyl-carrier protein]. Reaction R01624. No gene is listed for this step.
Step 4: Acetyl-[acyl-carrier protein] + Malonyl-[acyl-carrier protein] <=> Acetoacetyl-[acp]. Reaction R04355 (PRSY57_0624700), as in step 1 of module M00083.

[Triacylglycerol biosynthesis (module M00089, partly present)]
Step 1: sn-Glycerol 3-phosphate <=> 1-Acyl-sn-glycerol 3-phosphate. sn-Glycerol 3-phosphate + Acyl-CoA <=> 1-Acyl-sn-glycerol 3-phosphate + CoA (R00851, EC 2.3.1.15). Catalysed by glycerol-3-phosphate O-acyltransferase: PRSY57_1317200; glycerol-3-phosphate O-acyltransferase / dihydroxyacetone phosphate acyltransferase: PRSY57_1211800.
Step 2: 1-Acyl-sn-glycerol 3-phosphate <=> Phosphatidate. Reaction R02241. No gene is listed for this step.
Step 3: Phosphatidate <=> 1,2-Diacyl-sn-glycerol. Phosphatidate + H2O <=> 1,2-Diacyl-sn-glycerol + Orthophosphate (R02239, EC 3.1.3.4). Catalysed by phosphatidate phosphatase LPIN: PRSY57_0302500.
Step 4: 1,2-Diacyl-sn-glycerol <=> Triacylglycerol. Triacylglycerol + CoA <=> 1,2-Diacyl-sn-glycerol + Acyl-CoA (R02251, EC 2.3.1.20). Catalysed by diacylglycerol O-acyltransferase 1: PRSY57_0321600.

[Lipoic acid biosynthesis, plants and bacteria, octanoyl-ACP => dihydrolipoyl-E2/H (module M00881, partly present)]
Step 1: Octanoyl-[acp] <=> [Lipoyl-carrier protein E2]-N6-octanoyl-L-lysine. Octanoyl-[acp] + Lipoyl-carrier protein E2 <=> [Lipoyl-carrier protein E2]-N6-octanoyl-L-lysine + Acyl-carrier protein (R12427, EC 2.3.1.181). Catalysed by lipoyl-AMP:Nepsilon-lysine lipoyltransferase / lipoyl(octanoyl) transferase: PRSY57_0921600.
Step 2: [Lipoyl-carrier protein E2]-N6-octanoyl-L-lysine <=> Enzyme N6-(dihydrolipoyl)lysine. [Lipoyl-carrier protein E2]-N6-octanoyl-L-lysine + [Fe-S] cluster scaffold protein carrying a [4Fe-4S]2+ cluster + 2 S-Adenosyl-L-methionine + 2 Reduced [2Fe-2S] ferredoxin + 8 H+ <=> Enzyme N6-(dihydrolipoyl)lysine + [Fe-S] cluster scaffold protein + 2 Hydrogen sulfide + 4 Fe2+ + 2 L-Methionine + 2 5'-Deoxyadenosine + 2 Oxidized [2Fe-2S] ferredoxin (R12423, EC 2.8.1.8). Catalysed by lipoyl synthase: PRSY57_1343600.
Step 3: From the substrate of step 1: Octanoyl-[acp] <=> [Glycine cleavage system H]-N6-octanoyl-L-lysine. Reaction R12428. No gene is listed for this step.
Step 4: [Glycine cleavage system H]-N6-octanoyl-L-lysine <=> Dihydrolipoylprotein. [Glycine cleavage system H]-N6-octanoyl-L-lysine + [Fe-S] cluster scaffold protein carrying a [4Fe-4S]2+ cluster + 2 S-Adenosyl-L-methionine + 2 Reduced [2Fe-2S] ferredoxin + 8 H+ <=> Dihydrolipoylprotein + [Fe-S] cluster scaffold protein + 2 Hydrogen sulfide + 4 Fe2+ + 2 L-Methionine + 2 5'-Deoxyadenosine + 2 Oxidized [2Fe-2S] ferredoxin (R12424, EC 2.8.1.8). Catalysed by lipoyl synthase: PRSY57_1343600.

[UDP-GlcNAc biosynthesis, eukaryotes, Fru-6P => UDP-GlcNAc (module M00892, partly present)]
Step 1: D-Fructose 6-phosphate <=> D-Glucosamine 6-phosphate. L-Glutamine + D-Fructose 6-phosphate <=> L-Glutamate + D-Glucosamine 6-phosphate (R00768, EC 2.6.1.16). Catalysed by glutamine---fructose-6-phosphate transaminase (isomerizing): PRSY57_1024500.
Step 2: D-Glucosamine 6-phosphate <=> N-Acetyl-D-glucosamine 6-phosphate. Reaction R02058. No gene is listed for this step.
Step 3: N-Acetyl-D-glucosamine 6-phosphate <=> N-Acetyl-alpha-D-glucosamine 1-phosphate (R08193, EC 5.4.2.3). Catalysed by phosphoacetylglucosamine mutase: PRSY57_1128400.
Step 4: N-Acetyl-alpha-D-glucosamine 1-phosphate <=> UDP-N-acetyl-alpha-D-glucosamine. UTP + N-Acetyl-alpha-D-glucosamine 1-phosphate <=> Diphosphate + UDP-N-acetyl-alpha-D-glucosamine (R00416, EC 2.7.7.23). Catalysed by UDP-N-acetylglucosamine/UDP-N-acetylgalactosamine diphosphorylase: PRSY57_1342600.

[Proline metabolism (module M00972, partly present)]
Step 1: L-Ornithine <=> L-Glutamate 5-semialdehyde. L-Ornithine + 2-Oxoglutarate <=> L-Glutamate 5-semialdehyde + L-Glutamate (R00667, EC 2.6.1.13). Catalysed by ornithine--oxo-acid transaminase: PRSY57_0607500.
Step 2: L-Glutamate 5-semialdehyde <=> (S)-1-Pyrroline-5-carboxylate. L-Glutamate 5-semialdehyde <=> (S)-1-Pyrroline-5-carboxylate + H2O (R03314). Non-enzymatic.
Step 3: (S)-1-Pyrroline-5-carboxylate <=> L-Proline. L-Proline + NAD+ <=> (S)-1-Pyrroline-5-carboxylate + NADH + H+ (R01248, EC 1.5.1.2). Catalysed by pyrroline-5-carboxylate reductase: PRSY57_1356800. Alternatively: L-Proline + NADP+ <=> (S)-1-Pyrroline-5-carboxylate + NADPH + H+ (R01251, EC 1.5.1.2). Catalysed by pyrroline-5-carboxylate reductase: PRSY57_1356800.
Step 4: L-Proline <=> (S)-1-Pyrroline-5-carboxylate. Reaction R01253. No gene is listed for this step.

[Inositol phosphate metabolism, PI=> PIP2 => Ins(1,4,5)P3 => Ins(1,3,4,5)P4 (module M00130, partly present)]
Step 1: 1-Phosphatidyl-D-myo-inositol <=> 1-Phosphatidyl-1D-myo-inositol 4-phosphate. ATP + 1-Phosphatidyl-D-myo-inositol <=> ADP + 1-Phosphatidyl-1D-myo-inositol 4-phosphate (R03361, EC 2.7.1.67). Catalysed by phosphatidylinositol 4-kinase B: PRSY57_0509000.
Step 2: 1-Phosphatidyl-1D-myo-inositol 4-phosphate <=> 1-Phosphatidyl-D-myo-inositol 4,5-bisphosphate. ATP + 1-Phosphatidyl-1D-myo-inositol 4-phosphate <=> ADP + 1-Phosphatidyl-D-myo-inositol 4,5-bisphosphate (R03469, EC 2.7.1.68). Catalysed by 1-phosphatidylinositol-4-phosphate 5-kinase: PRSY57_0108400.
Step 3: 1-Phosphatidyl-D-myo-inositol 4,5-bisphosphate <=> D-myo-Inositol 1,4,5-trisphosphate. Reaction R03435. No gene is listed for this step.
Step 4: D-myo-Inositol 1,4,5-trisphosphate <=> 1D-myo-Inositol 1,3,4,5-tetrakisphosphate. Reaction R03433. No gene is listed for this step.

[Glutathione biosynthesis, glutamate => glutathione (module M00118, partly present)]
Step 1: L-Glutamate <=> gamma-L-Glutamyl-L-cysteine. ATP + L-Glutamate + L-Cysteine <=> ADP + Orthophosphate + gamma-L-Glutamyl-L-cysteine (R00894, EC 6.3.2.2). Catalysed by glutamate---cysteine ligase catalytic subunit: PRSY57_0916900.
Step 2: gamma-L-Glutamyl-L-cysteine <=> Glutathione. ATP + gamma-L-Glutamyl-L-cysteine + Glycine <=> ADP + Orthophosphate + Glutathione (R00497, EC 6.3.2.3). Catalysed by glutathione synthase: PRSY57_0511400.

[Phosphatidylcholine (PC) biosynthesis, choline => PC (module M00090, partly present)]
Step 1: Choline <=> Choline phosphate. ATP + Choline <=> ADP + Choline phosphate (R01021, EC 2.7.1.32). Catalysed by choline kinase: PRSY57_1401100.
Step 2: Choline phosphate <=> CDP-choline. CTP + Choline phosphate <=> Diphosphate + CDP-choline (R01890, EC 2.7.7.15). Catalysed by choline-phosphate cytidylyltransferase: PRSY57_1315600.
Step 3: CDP-choline <=> Phosphatidylcholine. Reaction R01321. No gene is listed for this step.

[Phosphatidylethanolamine (PE) biosynthesis, PA => PS => PE (module M00093, partly present)]
Step 1: Phosphatidate <=> CDP-diacylglycerol. CTP + Phosphatidate <=> Diphosphate + CDP-diacylglycerol (R01799, EC 2.7.7.41). Catalysed by phosphatidate cytidylyltransferase: PRSY57_1409200.
Step 2: CDP-diacylglycerol <=> Phosphatidylserine. Reaction R01800. No gene is listed for this step.
Step 3: Phosphatidylserine <=> Phosphatidylethanolamine. Phosphatidylserine <=> Phosphatidylethanolamine + CO2 (R02055, EC 4.1.1.65). Catalysed by phosphatidylserine decarboxylase: PRSY57_0925900.

[Thiamine salvage pathway, HMP/HET => TMP (module M00899, partly present)]
Step 1: 5-(2-Hydroxyethyl)-4-methylthiazole <=> 4-Methyl-5-(2-phosphooxyethyl)thiazole. ATP + 5-(2-Hydroxyethyl)-4-methylthiazole <=> ADP + 4-Methyl-5-(2-phosphooxyethyl)thiazole (R04448, EC 2.7.1.50). Catalysed by hydroxyethylthiazole kinase: PRSY57_1238800.
Step 2: New starting compound: 4-Amino-5-hydroxymethyl-2-methylpyrimidine <=> 4-Amino-2-methyl-5-(phosphooxymethyl)pyrimidine. Reaction R03471. No gene is listed for this step.
Step 3: 4-Amino-2-methyl-5-(phosphooxymethyl)pyrimidine <=> 4-Amino-5-hydroxymethyl-2-methylpyrimidine diphosphate. Reaction R04509. No gene is listed for this step.
Step 4: 4-Amino-5-hydroxymethyl-2-methylpyrimidine diphosphate + 4-Methyl-5-(2-phosphooxyethyl)thiazole <=> Thiamin monophosphate. 4-Amino-5-hydroxymethyl-2-methylpyrimidine diphosphate + 4-Methyl-5-(2-phosphooxyethyl)thiazole <=> Diphosphate + Thiamin monophosphate (R03223, EC 2.5.1.3). Catalysed by thiamine-phosphate pyrophosphorylase: PRSY57_0612700.

[Further reactions]
3-Oxohexanoyl-CoA <=> Butanoyl-CoA + Acetyl-CoA. Acetyl-CoA + Butanoyl-CoA <=> CoA + 3-Oxohexanoyl-CoA (R01177, EC 2.3.1.9). Catalysed by acetyl-CoA C-acetyltransferase: PRSY57_1450200.
Acetoacetyl-CoA <=> Acetyl-CoA. 2 Acetyl-CoA <=> CoA + Acetoacetyl-CoA (R00238, EC 2.3.1.9). Catalysed by acetyl-CoA C-acetyltransferase: PRSY57_1450200.
Dolichyl phosphate <=> N-Acetyl-D-glucosaminyldiphosphodolichol. UDP-N-acetyl-alpha-D-glucosamine + Dolichyl phosphate <=> UMP + N-Acetyl-D-glucosaminyldiphosphodolichol (R05969, EC 2.7.8.15). Catalysed by UDP-N-acetylglucosamine--dolichyl-phosphate N-acetylglucosaminephosphotransferase: PRSY57_0320500.
N-Acetyl-D-glucosaminyldiphosphodolichol <=> N,N'-Chitobiosyldiphosphodolichol. UDP-N-acetyl-D-glucosamine + N-Acetyl-D-glucosaminyldiphosphodolichol <=> UDP + N,N'-Chitobiosyldiphosphodolichol (R05970, EC 2.4.1.141). Catalysed by beta-1,4-N-acetylglucosaminyltransferase: PRSY57_0806000; beta-1,4-N-acetylglucosaminyltransferase: PRSY57_0210500.
2-Oxoglutarate <=> L-Glutamate. L-Glutamate + NADP+ + H2O <=> 2-Oxoglutarate + Ammonia + NADPH + H+ (R00248, EC 1.4.1.4). Catalysed by glutamate dehydrogenase (NADP+): PRSY57_1415800, PRSY57_1430000.
D-Erythrose 4-phosphate + Glycerone phosphate <=> Sedoheptulose 1,7-bisphosphate. Sedoheptulose 1,7-bisphosphate <=> Glycerone phosphate + D-Erythrose 4-phosphate (R01829, EC 4.1.2.13). Catalysed by fructose-bisphosphate aldolase, class I: PRSY57_1444100.
7,8-Dihydroneopterin 3'-triphosphate <=> 7,8-Dihydroneopterin. 7,8-Dihydroneopterin 3'-triphosphate + 3 H2O <=> 7,8-Dihydroneopterin + 3 Orthophosphate (R04620, EC 3.1.3.1). Catalysed by alkaline phosphatase D: PRSY57_0910400.
S-Adenosylmethioninamine <=> 5'-Methylthioadenosine. S-Adenosylmethioninamine + Putrescine <=> 5'-Methylthioadenosine + Spermidine (R01920, EC 2.5.1.16). Catalysed by spermidine synthase: PRSY57_1127400.
1-(5'-Phosphoribosyl)-5-amino-4-(N-succinocarboxamide)-imidazole <=> 1-(5'-Phosphoribosyl)-5-amino-4-imidazolecarboxamide. 1-(5'-Phosphoribosyl)-5-amino-4-(N-succinocarboxamide)-imidazole <=> Fumarate + 1-(5'-Phosphoribosyl)-5-amino-4-imidazolecarboxamide (R04559, EC 4.3.2.2). Catalysed by adenylosuccinate lyase: PRSY57_0205700.
Glycine <=> L-Serine. 5,10-Methylenetetrahydrofolate + Glycine + H2O <=> Tetrahydrofolate + L-Serine (R00945, EC 2.1.2.1). Catalysed by glycine hydroxymethyltransferase: PRSY57_1234800.
Uridine <=> alpha-D-Ribose 1-phosphate. Uridine + Orthophosphate <=> Uracil + alpha-D-Ribose 1-phosphate (R01876, EC 2.4.2.3). Catalysed by uridine phosphorylase: PRSY57_0512500.
FMN <=> FAD. ATP + FMN <=> Diphosphate + FAD (R00161, EC 2.7.7.2). Catalysed by FAD synthetase: PRSY57_1014400.
4-Amino-5-hydroxymethyl-2-methylpyrimidine diphosphate + 2-(2-Carboxy-4-methylthiazol-5-yl)ethyl phosphate <=> Thiamin monophosphate. 4-Amino-5-hydroxymethyl-2-methylpyrimidine diphosphate + 2-(2-Carboxy-4-methylthiazol-5-yl)ethyl phosphate <=> Thiamin monophosphate + Diphosphate + CO2 (R10712, EC 2.5.1.3). Catalysed by thiamine-phosphate pyrophosphorylase: PRSY57_0612700.
1-Phosphatidyl-D-myo-inositol <=> (GlcNAc)1 (Ino-P)1. UDP-N-acetyl-D-glucosamine + 1-Phosphatidyl-D-myo-inositol <=> UDP + G00143 (R05916, EC 2.4.1.198). Catalysed by phosphatidylinositol N-acetylglucosaminyltransferase subunit A: PRSY57_1031700; phosphatidylinositol N-acetylglucosaminyltransferase subunit C: PRSY57_0909100; phosphatidylinositol N-acetylglucosaminyltransferase subunit Q: PRSY57_0617300; phosphatidylinositol N-acetylglucosaminyltransferase subunit P: PRSY57_0933300.
(GlcNAc)1 (Ino-P)1 <=> (GlcN)1 (Ino-P)1. G00143 + H2O <=> G00144 + Acetate (R05917, EC 3.5.1.89). Catalysed by N-acetylglucosaminylphosphatidylinositol deacetylase: PRSY57_0623100.
(GlcN)1 (Ino(acyl)-P)1 <=> (GlcN)1 (Ino(acyl)-P)1 (Man)1. Dolichyl phosphate D-mannose + G00145 <=> Dolichyl phosphate + G00146 (R05919, EC 2.4.1.-). Catalysed by GPI mannosyltransferase 1 subunit M: PRSY57_1210200.
(GlcN)1 (Ino(acyl)-P)1 (Man)1 <=> (GlcN)1 (Ino(acyl)-P)1 (Man)2. G00146 + Dolichyl phosphate D-mannose <=> G13128 + Dolichyl phosphate (R12350, EC 2.4.1.-). Catalysed by GPI mannosyltransferase 2: PRSY57_1246700.
(GlcN)1 (Ino(acyl)-P)1 (Man)2 (EtN)1 (P)1 <=> (GlcN)1 (Ino(acyl)-P)1 (Man)3 (EtN)1 (P)1. Dolichyl phosphate D-mannose + G00148 <=> Dolichyl phosphate + G00149 (R05922, EC 2.4.1.-). Catalysed by GPI mannosyltransferase 3: PRSY57_1340600.
2-Methoxy-6-all-trans-polyprenyl-1,4-benzoquinol <=> 5-Methoxy-2-methyl-3-(all-trans-polyprenyl)benzene-1,4-diol. S-Adenosyl-L-methionine + 2-Methoxy-6-all-trans-polyprenyl-1,4-benzoquinol <=> S-Adenosyl-L-homocysteine + 5-Methoxy-2-methyl-3-(all-trans-polyprenyl)benzene-1,4-diol (R09737, EC 2.1.1.201). Catalysed by 2-methoxy-6-polyprenyl-1,4-benzoquinol methylase: PRSY57_0204000.
Coproporphyrinogen III <=> Coproporphyrin III. Coproporphyrinogen III + 3 Oxygen <=> Coproporphyrin III + 3 Hydrogen peroxide (R04178, EC 1.3.3.15). Catalysed by protoporphyrinogen/coproporphyrinogen III oxidase: PRSY57_1027400.
Coproporphyrin III <=> Fe-coproporphyrin III. Fe-coproporphyrin III + 2 H+ <=> Coproporphyrin III + Fe2+ (R11329, EC 4.99.1.9). Catalysed by protoporphyrin/coproporphyrin ferrochelatase: PRSY57_1363800.
Deamino-NAD+ <=> NAD+. ATP + Deamino-NAD+ + L-Glutamine + H2O <=> AMP + Diphosphate + NAD+ + L-Glutamate (R00257, EC 6.3.5.1). Catalysed by NAD+ synthase (glutamine-hydrolysing): PRSY57_0924700.
3-Methoxy-4-hydroxy-5-polyprenylbenzoate <=> 2-Polyprenyl-6-methoxyphenol. 3-Methoxy-4-hydroxy-5-polyprenylbenzoate <=> 2-Polyprenyl-6-methoxyphenol + CO2 (R08772, EC 4.1.1.130). Catalysed by 4-hydroxy-3-methoxy-5-polyprenylbenzoate decarboxylase: PRSY57_1110700.
4-Methyl-2-oxopentanoate + Thiamin diphosphate <=> 3-Methyl-1-hydroxybutyl-ThPP + CO2 (R07601, EC 1.2.4.4). Catalysed by 2-oxoisovalerate dehydrogenase E1 component subunit alpha: PRSY57_1311600; 2-oxoisovalerate dehydrogenase E1 component subunit beta: PRSY57_0503800.
3-Methyl-1-hydroxybutyl-ThPP + Enzyme N6-(lipoyl)lysine <=> [Dihydrolipoyllysine-residue (2-methylpropanoyl)transferase] S-(3-methylbutanoyl)dihydrolipoyllysine + Thiamin diphosphate (R07602, EC 1.2.4.4). Catalysed by 2-oxoisovalerate dehydrogenase E1 component subunit alpha: PRSY57_1311600; 2-oxoisovalerate dehydrogenase E1 component subunit beta: PRSY57_0503800.
[Dihydrolipoyllysine-residue (2-methylpropanoyl)transferase] S-(3-methylbutanoyl)dihydrolipoyllysine <=> 3-Methylbutanoyl-CoA + Enzyme N6-(dihydrolipoyl)lysine. 3-Methylbutanoyl-CoA + Enzyme N6-(dihydrolipoyl)lysine <=> CoA + [Dihydrolipoyllysine-residue (2-methylpropanoyl)transferase] S-(3-methylbutanoyl)dihydrolipoyllysine (R04097, EC 2.3.1.168). Catalysed by 2-oxoisovalerate dehydrogenase E2 component (dihydrolipoyl transacylase): PRSY57_0303000.
Glycine <=> 5-Aminolevulinate. Succinyl-CoA + Glycine <=> 5-Aminolevulinate + CoA + CO2 (R00830, EC 2.3.1.37). Catalysed by 5-aminolevulinate synthase: PRSY57_1245500.
5-O-(1-Carboxyvinyl)-3-phosphoshikimate <=> Chorismate. 5-O-(1-Carboxyvinyl)-3-phosphoshikimate <=> Chorismate + Orthophosphate (R01714, EC 4.2.3.5). Catalysed by chorismate synthase: PRSY57_0621400.
Acetate <=> Acetyl-CoA. ATP + Acetate + CoA <=> AMP + Diphosphate + Acetyl-CoA (R00235, EC 6.2.1.1). Catalysed by acetyl-CoA synthetase: PRSY57_0626200.
IMP <=> Inosine. IMP + H2O <=> Inosine + Orthophosphate (R01126, EC 3.1.3.99, 3.1.3.-). Catalysed by IMP and pyridine-specific 5'-nucleotidase: PRSY57_1205400.
Adenosine <=> Inosine. Adenosine + H2O <=> Inosine + Ammonia (R01560, EC 3.5.4.4). Catalysed by adenosine deaminase: PRSY57_1028900.
Thiamine <=> Thiamin diphosphate. ATP + Thiamine <=> AMP + Thiamin diphosphate (R00619, EC 2.7.6.2). Catalysed by thiamine pyrophosphokinase: PRSY57_0922300.
Allantoate <=> Urea. Allantoate + H2O <=> (S)-Ureidoglycolate + Urea (R02422, EC 3.5.3.4). Catalysed by allantoicase: PRSY57_1439800.
7,8-Dihydroneopterin 3'-triphosphate <=> 6-Pyruvoyltetrahydropterin. 7,8-Dihydroneopterin 3'-triphosphate <=> 6-Pyruvoyltetrahydropterin + Triphosphate (R04286, EC 4.2.3.12). Catalysed by dihydroneopterin triphosphate aldolase (PTPS-III) / 6-pyruvoyltetrahydropterin synthase: PRSY57_0626400.
Ammonia <=> L-Glutamine. ATP + L-Glutamate + Ammonia <=> ADP + Orthophosphate + L-Glutamine (R00253, EC 6.3.1.2). Catalysed by glutamine synthetase: PRSY57_0920600.
L-Arginine <=> L-Ornithine + Urea. L-Arginine + H2O <=> L-Ornithine + Urea (R00551, EC 3.5.3.1). Catalysed by arginase: PRSY57_0904600.
L-Tyrosine <=> 3-(4-Hydroxyphenyl)pyruvate. L-Tyrosine + 2-Oxoglutarate <=> 3-(4-Hydroxyphenyl)pyruvate + L-Glutamate (R00734, EC 2.6.1.1). Catalysed by aspartate aminotransferase, mitochondrial: PRSY57_0203600.
3-Hydroxypropionyl-CoA <=> 3-Hydroxypropanoate. 3-Hydroxypropanoate + CoA <=> 3-Hydroxypropionyl-CoA + H2O (R03158, EC 3.1.2.4). Catalysed by 3-hydroxyisobutyryl-CoA hydrolase: PRSY57_1239200.
Pantothenate <=> D-4'-Phosphopantothenate. ATP + Pantothenate <=> ADP + D-4'-Phosphopantothenate (R03018, EC 2.7.1.33). Catalysed by type II pantothenate kinase: PRSY57_1419900.
Dephospho-CoA <=> CoA. ATP + Dephospho-CoA <=> ADP + CoA (R00130, EC 2.7.1.24). Catalysed by dephospho-CoA kinase: PRSY57_1443000.
3-Dehydrosphinganine <=> Sphinganine. Sphinganine + NADP+ <=> 3-Dehydrosphinganine + NADPH + H+ (R02978, EC 1.1.1.102). Catalysed by 3-dehydrosphinganine reductase: PRSY57_0406900.
N-Acetyl-alpha-D-galactosamine 1-phosphate <=> UDP-N-acetyl-D-galactosamine. UTP + N-Acetyl-alpha-D-galactosamine 1-phosphate <=> Diphosphate + UDP-N-acetyl-D-galactosamine (R10183, EC 2.7.7.83). Catalysed by UDP-N-acetylglucosamine/UDP-N-acetylgalactosamine diphosphorylase: PRSY57_1342600.
Testosterone <=> Dihydrotestosterone. Dihydrotestosterone + NADP+ <=> Testosterone + NADPH + H+ (R02497, EC 1.3.1.22). Catalysed by 3-oxo-5-alpha-steroid 4-dehydrogenase 3 / polyprenol reductase: PRSY57_1455200.
Geranyl diphosphate <=> Dimethylallyl diphosphate + Isopentenyl diphosphate. Dimethylallyl diphosphate + Isopentenyl diphosphate <=> Diphosphate + Geranyl diphosphate (R01658, EC 2.5.1.1). Catalysed by farnesyl diphosphate synthase: PRSY57_1126900.
trans,trans-Farnesyl diphosphate <=> Geranyl diphosphate + Isopentenyl diphosphate. Geranyl diphosphate + Isopentenyl diphosphate <=> Diphosphate + trans,trans-Farnesyl diphosphate (R02003, EC 2.5.1.10). Catalysed by farnesyl diphosphate synthase: PRSY57_1126900.
Phenylpyruvate <=> L-Phenylalanine. L-Phenylalanine + 2-Oxoglutarate <=> Phenylpyruvate + L-Glutamate (R00694, EC 2.6.1.1). Catalysed by aspartate aminotransferase, mitochondrial: PRSY57_0203600.
D-Glucuronate 1-phosphate <=> UDP-glucuronate. UTP + D-Glucuronate 1-phosphate <=> Diphosphate + UDP-glucuronate (R01381, EC 2.7.7.64). Catalysed by UDP-sugar pyrophosphorylase: PRSY57_0008200.
D-Glucose 1-phosphate <=> D-Glucose 6-phosphate (R08639, EC 5.4.2.2). Catalysed by phosphoglucomutase: PRSY57_1011900.
beta-L-Arabinose 1-phosphate <=> UDP-L-arabinose. UTP + beta-L-Arabinose 1-phosphate <=> Diphosphate + UDP-L-arabinose (R03077, EC 2.7.7.64). Catalysed by UDP-sugar pyrophosphorylase: PRSY57_0008200.
Hexadecanoic acid <=> Palmitoyl-CoA. ATP + Hexadecanoic acid + CoA <=> AMP + Palmitoyl-CoA + Diphosphate (R01280, EC 6.2.1.3). Catalysed by long-chain-fatty-acid---CoA ligase: PRSY57_0005000, PRSY57_0013500, PRSY57_0013700, PRSY57_0021800, PRSY57_0213900, PRSY57_0214200, PRSY57_0524200, PRSY57_1238000, PRSY57_1476900.
Ubiquinone + Succinate <=> Ubiquinol + Fumarate (R13223, EC 1.3.5.1). Catalysed by succinate dehydrogenase (ubiquinone) flavoprotein subunit: PRSY57_1033700; succinate dehydrogenase (ubiquinone) iron-sulfur subunit: PRSY57_1212100.
D-Ribose 5-phosphate <=> 5-Phospho-alpha-D-ribose 1-diphosphate. ATP + D-Ribose 5-phosphate <=> AMP + 5-Phospho-alpha-D-ribose 1-diphosphate (R01049, EC 2.7.6.1). Catalysed by ribose-phosphate pyrophosphokinase: PRSY57_1324100, PRSY57_1326800.
(Glc)3 (GlcNAc)2 (Man)9 (PP-Dol)1 + Protein asparagine <=> Dolichyl diphosphate + (Glc)3 (GlcNAc)2 (Man)9 (Asn)1. Protein asparagine + G00008 <=> Dolichyl diphosphate + G00009 (R05976, EC 2.4.99.18). Catalysed by dolichyl-diphosphooligosaccharide---protein glycosyltransferase: PRSY57_1115000; dolichyl-diphosphooligosaccharide---protein glycosyltransferase subunit DAD1/OST2: PRSY57_0723600; dolichyl-diphosphooligosaccharide---protein glycosyltransferase subunit DDOST/WBP1: PRSY57_0917600.
D-Ribose 5-phosphate + D-Glyceraldehyde 3-phosphate + L-Glutamine <=> Pyridoxal phosphate. D-Ribose 5-phosphate + D-Glyceraldehyde 3-phosphate + L-Glutamine <=> Pyridoxal phosphate + L-Glutamate + 3 H2O + Orthophosphate (R10089, EC 4.3.3.6). Catalysed by pyridoxal 5'-phosphate synthase pdxT subunit: PRSY57_1114600.
2-Oxoadipate <=> Glutaryl-CoA. 2-Oxoadipate + CoA + NAD+ <=> Glutaryl-CoA + CO2 + NADH + H+ (R01933, EC 1.2.1.-). Catalysed by dihydrolipoyl dehydrogenase: PRSY57_0815200, PRSY57_1231500; 2-oxoglutarate dehydrogenase E2 component (dihydrolipoamide succinyltransferase): PRSY57_1319800.
Malonyl-[acyl-carrier protein] + Hexadecanoyl-[acp] <=> 3-Oxostearoyl-[acp]. Hexadecanoyl-[acp] + Malonyl-[acyl-carrier protein] <=> 3-Oxostearoyl-[acp] + Acyl-carrier protein + CO2 (R07762, EC 2.3.1.179). Catalysed by 3-oxoacyl-[acyl-carrier-protein] synthase II: PRSY57_0624700.
3-Oxostearoyl-[acp] <=> (3R)-3-Hydroxyoctadecanoyl-[acyl-carrier protein]. 3-Oxostearoyl-[acp] + NADPH + H+ <=> (3R)-3-Hydroxyoctadecanoyl-[acyl-carrier protein] + NADP+ (R07763, EC 1.1.1.100). Catalysed by 3-oxoacyl-[acyl-carrier protein] reductase: PRSY57_0920900.
(3R)-3-Hydroxyoctadecanoyl-[acyl-carrier protein] <=> (2E)-Octadecenoyl-[acp]. (3R)-3-Hydroxyoctadecanoyl-[acyl-carrier protein] <=> (2E)-Octadecenoyl-[acp] + H2O (R07764, EC 2.3.1.-, 4.2.1.-). Catalysed by 3-hydroxyacyl-[acyl-carrier-protein] dehydratase: PRSY57_0019100.
(2E)-Octadecenoyl-[acp] <=> Octadecanoyl-[acyl-carrier protein]. (2E)-Octadecenoyl-[acp] + NADH + H+ <=> Octadecanoyl-[acyl-carrier protein] + NAD+ (R07765, EC 1.3.1.9). Catalysed by enoyl-[acyl-carrier protein] reductase I: PRSY57_0613800.
Octanoic acid <=> [Lipoyl-carrier protein E2]-N6-octanoyl-L-lysine. ATP + Octanoic acid + Lipoyl-carrier protein E2 <=> [Lipoyl-carrier protein E2]-N6-octanoyl-L-lysine + AMP + Diphosphate (R12429, EC 6.3.1.20). Catalysed by lipoate---protein ligase: PRSY57_1313600.
Palmitoyl-CoA + Retinol <=> CoA + Retinyl palmitate (R02367, EC 2.3.1.76). Catalysed by diacylglycerol O-acyltransferase 1: PRSY57_0321600.
Links Retinol and Retinyl ester. Acyl-CoA + Retinol <=> CoA + Retinyl ester (R02366, EC 2.3.1.76). Catalysed by diacylglycerol O-acyltransferase 1: PRSY57_0321600.
11-cis-Retinol <=> 11-cis-Retinyl palmitate. Palmitoyl-CoA + 11-cis-Retinol <=> CoA + 11-cis-Retinyl palmitate (R08381, EC 2.3.1.76). Catalysed by diacylglycerol O-acyltransferase 1: PRSY57_0321600.
CoA <=> Acyl-carrier protein. CoA + Apo-[acyl-carrier protein] <=> Adenosine 3',5'-bisphosphate + Acyl-carrier protein (R01625, EC 2.7.8.7). Catalysed by holo-[acyl-carrier protein] synthase: PRSY57_0417700.
Malonyl-CoA <=> Very-long-chain 3-oxoacyl-CoA. Very-long-chain acyl-CoA + Malonyl-CoA <=> Very-long-chain 3-oxoacyl-CoA + CO2 + CoA (R10825, EC 2.3.1.199). Catalysed by elongation of very long chain fatty acids protein 4: PRSY57_0604500.
Carnosine <=> beta-Alanyl-N(pi)-methyl-L-histidine. S-Adenosyl-L-methionine + Carnosine <=> S-Adenosyl-L-homocysteine + beta-Alanyl-N(pi)-methyl-L-histidine (R02144, EC 2.1.1.22). Catalysed by carnosine N-methyltransferase: PRSY57_0308600.
Propanoyl-CoA <=> Enzyme N6-(S-propyldihydrolipoyl)lysine. Propanoyl-CoA + Enzyme N6-(dihydrolipoyl)lysine <=> CoA + Enzyme N6-(S-propyldihydrolipoyl)lysine (R10998, EC 2.3.1.168). Catalysed by 2-oxoisovalerate dehydrogenase E2 component (dihydrolipoyl transacylase): PRSY57_0303000.
L-Glutamate <=> L-Glutamine. L-Glutamine + H2O <=> L-Glutamate + Ammonia (R00256, EC 6.3.5.5). Catalysed by carbamoyl-phosphate synthase: PRSY57_1307200.
2-Oxoglutarate <=> L-Glutamate. 2 L-Glutamate + NAD+ <=> L-Glutamine + 2-Oxoglutarate + NADH + H+ (R00093, EC 1.4.1.14). Catalysed by glutamate synthase (NADH): PRSY57_1434600.
2-Oxoglutarate <=> L-Glutamate. L-Glutamate + NAD+ + H2O <=> 2-Oxoglutarate + Ammonia + NADH + H+ (R00243, EC 1.4.1.2). Catalysed by glutamate dehydrogenase: PRSY57_0801600.
(4R)-4-Hydroxy-2-oxoglutarate <=> L-erythro-4-Hydroxyglutamate. L-erythro-4-Hydroxyglutamate + 2-Oxoglutarate <=> (4R)-4-Hydroxy-2-oxoglutarate + L-Glutamate (R05052, EC 2.6.1.1). Catalysed by aspartate aminotransferase, mitochondrial: PRSY57_0203600.
Pyridoxine <=> Pyridoxine phosphate. ATP + Pyridoxine <=> ADP + Pyridoxine phosphate (R01909, EC 2.7.1.35). Catalysed by pyridoxine kinase: PRSY57_0614700.
Acetate <=> Acetyl adenylate. ATP + Acetate <=> Diphosphate + Acetyl adenylate (R00316, EC 6.2.1.1). Catalysed by acetyl-CoA synthetase: PRSY57_0626200.
Acetyl adenylate <=> Acetyl-CoA. Acetyl adenylate + CoA <=> AMP + Acetyl-CoA (R00236, EC 6.2.1.1). Catalysed by acetyl-CoA synthetase: PRSY57_0626200.
Acetyl phosphate <=> Acetate. Acetyl phosphate + H2O <=> Acetate + Orthophosphate (R00317, EC 3.6.1.7). Catalysed by acylphosphatase: PRSY57_1110000.
Pyruvate <=> Acetyl-CoA. Pyruvate + CoA + NAD+ <=> Acetyl-CoA + CO2 + NADH + H+ (R00209, EC 1.2.1.104). Catalysed by pyruvate dehydrogenase E1 component subunit alpha: PRSY57_1122900; pyruvate dehydrogenase E1 component subunit beta: PRSY57_1445700; dihydrolipoyl dehydrogenase: PRSY57_0815200, PRSY57_1231500; pyruvate dehydrogenase E2 component (dihydrolipoyllysine-residue acetyltransferase): PRSY57_1020200.
L-Cysteate <=> 3-Sulfopyruvate. L-Cysteate + 2-Oxoglutarate <=> 3-Sulfopyruvate + L-Glutamate (R02433, EC 2.6.1.1). Catalysed by aspartate aminotransferase, mitochondrial: PRSY57_0203600.
Pyruvate <=> Mercaptopyruvate. Mercaptopyruvate + Thioredoxin <=> Hydrogen sulfide + Pyruvate + Thioredoxin disulfide (R03105, EC 2.8.1.2). Catalysed by thiosulfate/3-mercaptopyruvate sulfurtransferase: PRSY57_1205700.
Mercaptopyruvate <=> L-Cysteine. L-Cysteine + 2-Oxoglutarate <=> Mercaptopyruvate + L-Glutamate (R00895, EC 2.6.1.3). Catalysed by cysteine transaminase: PRSY57_0302000, PRSY57_0414200.
3-Sulfinylpyruvate <=> 3-Sulfino-L-alanine. 3-Sulfino-L-alanine + 2-Oxoglutarate <=> 3-Sulfinylpyruvate + L-Glutamate (R02619, EC 2.6.1.1). Catalysed by aspartate aminotransferase, mitochondrial: PRSY57_0203600.
L-Cysteine + [Enzyme]-cysteine <=> [Enzyme]-S-sulfanylcysteine. [Enzyme]-cysteine + L-Cysteine <=> [Enzyme]-S-sulfanylcysteine + L-Alanine (R07460, EC 2.8.1.7). Catalysed by cysteine desulfurase: PRSY57_0724000.
Mercaptopyruvate <=> L-Cysteine. L-Cysteine + 2-Oxoglutarate <=> Mercaptopyruvate + Glutamate (R00896, EC 2.6.1.1). Catalysed by aspartate aminotransferase, mitochondrial: PRSY57_0203600.
